C5-Branched dibasic acid metabolism - Salmonella bongori N268-08
KEGG pathway sbz00660
Organism: Salmonella bongori N268-08 (Prokaryotes > Bacteria > Enterobacteria > Salmonella)
Derived from the reference map by orthology, which does not show that the pathway is active here.
Class: Metabolism > Carbohydrate metabolism

## Isoleucine biosynthesis, pyruvate => 2-oxobutanoate (module M00535, partly present)
1) Pyruvate => (R)-2-Methylmalate. Reaction R07399. No gene is listed for this step.
2) (R)-2-Methylmalate <=> 2-Methylmaleate. (R)-2-Methylmalate <=> 2-Methylmaleate + H2O (R03896, EC 4.2.1.35). Catalysed by 3-isopropylmalate/(R)-2-methylmalate dehydratase large subunit: A464_105; 3-isopropylmalate/(R)-2-methylmalate dehydratase small subunit: A464_104.
3) 2-Methylmaleate <=> D-erythro-3-Methylmalate. 2-Methylmaleate + H2O <=> D-erythro-3-Methylmalate (R03898, EC 4.2.1.35). Catalysed by 3-isopropylmalate/(R)-2-methylmalate dehydratase large subunit: A464_105; 3-isopropylmalate/(R)-2-methylmalate dehydratase small subunit: A464_104.
4) D-erythro-3-Methylmalate <=> 2-Oxobutanoate. 2-Oxobutanoate + CO2 + NADH + H+ <=> D-erythro-3-Methylmalate + NAD+ (R00994, EC 1.1.1.85). Catalysed by 3-isopropylmalate dehydrogenase: A464_106.

## Further reactions
- Pyruvate => (S)-2-Acetolactate. (S)-2-Acetolactate + CO2 <=> 2 Pyruvate (R00226, EC 2.2.1.6). Catalysed by acetolactate synthase I/II/III large subunit: A464_111, A464_3865, A464_3960; acetolactate synthase I/III small subunit: A464_112, A464_3864; acetolactate synthase II small subunit: A464_3961.
- Itaconate <=> Itaconyl-CoA. ATP + Itaconate + CoA <=> ADP + Orthophosphate + Itaconyl-CoA (R02404, EC 6.2.1.5). Catalysed by succinyl-CoA synthetase alpha subunit: A464_707; succinyl-CoA synthetase beta subunit: A464_706.
